Cardiolipin Biosynthesis CL(22:6(4Z,7Z,10Z,13Z,16Z,19Z)/18:1(9Z)/20:2(11Z,14Z)/22:6(4Z,7Z,10Z,13Z,16Z,19Z)) (SMP0701504)

Organism: Rattus norvegicus
Category: Metabolite Pathway / Metabolic

Summary
Cardiolipin (CL) is an important component of the inner mitochondrial membrane where it constitutes about 20% of the total lipid composition. It is essential for the optimal function of numerous enzymes that are involved in mitochondrial energy metabolism (Wikipedia). Cardiolipin biosynthesis occurs mainly in the mitochondria, but there also exists an alternative synthesis route for CDP-diacylglycerol that takes place in the endoplasmic reticulum. This second route may supplement this pathway. All membrane-localized enzymes are coloured dark green in the image. First, dihydroxyacetone phosphate (or glycerone phosphate) from glycolysis is used by the cytosolic enzyme glycerol-3-phosphate dehydrogenase [NAD(+)] to synthesize sn-glycerol 3-phosphate. Second, the mitochondrial outer membrane enzyme glycerol-3-phosphate acyltransferase esterifies an acyl-group to the sn-1 position of sn-glycerol 3-phosphate to form 1-acyl-sn-glycerol 3-phosphate (lysophosphatidic acid or LPA). Third, the enzyme 1-acyl-sn-glycerol-3-phosphate acyltransferase converts LPA into phosphatidic acid (PA or 1,2-diacyl-sn-glycerol 3-phosphate) by esterifying an acyl-group to the sn-2 position of the glycerol backbone. PA is then transferred to the inner mitochondrial membrane to continue cardiolipin synthesis. Fourth, magnesium-dependent phosphatidate cytidylyltransferase catalyzes the conversion of PA into CDP-diacylglycerol. Fifth, CDP-diacylglycerol--glycerol-3-phosphate 3-phosphatidyltransferase synthesizes phosphatidylglycerophosphate (PGP). Sixth, phosphatidylglycerophosphatase and protein-tyrosine phosphatase dephosphorylates PGP to form phosphatidylglycerol (PG). Last, cardiolipin synthase catalyzes the synthesis of cardiolipin by transferring a phosphatidyl group from a second CDP-diacylglycerol to PG. It requires a divalent metal cation cofactor.

References
PMID 15057822, PMID 22673903, PMID 15489334, PMID 15632090